AGORA2 Streptococcus pneumoniae GA07914: Plant polysaccharide degradation
Organism: Streptococcus pneumoniae GA07914
8 reactions and 1 gene.

reaction | equation | compartment | EC | gene rule | PMID
a-galactosidase (melibiose) | H2O + Melibiose => D-Galactose + D-glucose | cytosol | 3.2.1.22 | CN50_RS11475 | -
a-galactosidase (stachyose) | H2O + Stachyose <=> D-Galactose + Raffinose | cytosol | 3.2.1.22 | CN50_RS11475 | -
Raffinose galactohydrolase | H2O + Raffinose => D-Galactose + Sucrose | cytosol | 3.2.1.22 | CN50_RS11475 | -
sucrose hydrolyzing enzyme | H2O + Sucrose => D-Fructose + D-glucose | cytosol | 3.2.1.26 | - | -
Inulin degradation by beta-2->1-fructanase | 29 H2O + Chicory inulin => 29 D-Fructose + D-glucose | cytosol | - | - | -
Beta-2-1 fructan degradation, extracellular | 2 H2O + Kestose (2 fru, 1 glc inulin-type fructo-oligosaccharide) => 2 D-Fructose + D-glucose | extracellular space | 3.2.1.65 | - | -
Beta-2-1 fructan degradation, extracellular | 4 H2O + Kestopentaose (4 fru, 1 glc inulin-type fructo-oligosaccharide) => 4 D-Fructose + D-glucose | extracellular space | 3.2.1.65 | - | -
Beta-2-1 fructan degradation, extracellular | 3 H2O + Kestotetraose (3 fru, 1 glc inulin-type fructo-oligosaccharide) => 3 D-Fructose + D-glucose | extracellular space | 3.2.1.65 | - | -